One subsystem of AGORA2 Escherichia coli KTE136, a genome-scale metabolic model of Escherichia coli KTE136, version 2.01: 4 reactions and 9 genes.

- Geranyl diphosphate + H2O <-> (3R)-Linalool + Diphosphate in the cytosol. geranyl-diphosphate diphosphate-lyase [(3R)-linalool-forming], encoded by A1YO_RS14820 or WP_000424181.1.
- H2O + NAD+ + trans-Citral <-> Geranic acid + 2 H+ + NADH in the cytosol. geranial:NAD+ oxidoreductase, encoded by WP_000799956.1 or A1YO_RS03350 or WP_001289165.1.
- 3-Hydroxy-5-methylhex-4-enoyl-CoA + NAD+ <-> 5-Methyl-3-oxo-4-hexenoyl-CoA + H+ + NADH in the cytosol. 3-hydroxy-5-methylhex-4-enoyl-CoA:NAD+ oxidoreductase, encoded by A1YO_RS08580 or A1YO_RS01065.
- 3-Hydroxy-3-(4-methylpent-3-en-1-yl)glutaryl-CoA <-> 7-Methyl-3-oxo-6-octenoyl-CoA + Acetate in the cytosol. 3-hydroxy-3-(4-methylpent-3-en-1-yl)glutaryl-CoA acetate-lyase, encoded by A1YO_RS04310 or WP_000224721.1.

Genes: A1YO_RS14820, WP_000424181.1, WP_000799956.1, A1YO_RS03350, WP_001289165.1, A1YO_RS08580, A1YO_RS01065, A1YO_RS04310, WP_000224721.1

Subsystem: Geraniol degradation